Porphyrin and chlorophyll metabolism in Blattabacterium sp. (Cryptocercus punctulatus) str. Cpu
Subsystem of KBase model GCF_000236405.1, a genome-scale metabolic model of Blattabacterium sp. (Cryptocercus punctulatus) str. Cpu. It holds 15 reactions and 1 gene.
The model file names no subsystems; reactions are grouped by the subsystem or pathway that their identifiers have in BiGG, VMH, KEGG or MetaCyc, so a group may be only a fragment of its pathway.

reaction | equation | compartment | EC | gene rule | PMID
L-Glutamate:tRNA(Glu) ligase (AMP-forming) | ATP + L-Glutamate + tRNA-Glu → PPi + AMP + H+ + L-Glutamyl-tRNA-Glu | cytosol | 6.1.1.17, 6.1.1.24 | BLBCPU_RS01570 | -
protoheme ferro-lyase (protoporphyrin-forming) | Protoporphyrin + Fe2+ → Heme + 2 H+ | cytosol | 4.99.1.1 | - | -
ATP:cobinamide Cobeta-adenosyltransferase | ATP + H+ + Cobinamide → Triphosphate + Adenosyl cobinamide | cytosol | 2.5.1.17 | - | -
Adenosyl cobinamide kinase | ATP + Adenosyl cobinamide → ADP + H+ + Adenosyl cobinamide phosphate | cytosol | 2.7.1.156 | - | -
Adenosyl cobinamide phosphate guanyltransferase | GTP + Adenosyl cobinamide phosphate → PPi + H+ + Adenosylcobinamide-GDP | cytosol | 2.7.7.62 | - | -
Adenosylcobalamin 5'-phosphate synthase | alpha-Ribazole + Adenosylcobinamide-GDP → H+ + GMP + Calomide | cytosol | 2.7.8.26 | - | -
5-aminolevulinate hydro-lyase (adding 5-aminolevulinate and cyclizing; porphobilinogen-forming) | 2 5-Aminolevulinate → 2 H2O + H+ + Porphobilinogen | cytosol | 4.2.1.24 | - | -
porphobilinogen:(4-[2-carboxyethyl]-3-[carboxymethyl]pyrrol-2-yl)methyltransferase (hydrolysing) | H2O + 4 Porphobilinogen → 4 NH3 + Hydroxymethylbilane | cytosol | 2.5.1.61, 4.3.1.8 | - | -
Hydroxymethylbilane hydro-lyase(cyclizing) | Hydroxymethylbilane → H2O + UroporphyrinogenIII | cytosol | 4.2.1.75 | - | -
Uroporphyrinogen-III carboxy-lyase | 4 H+ + UroporphyrinogenIII → 4 CO2 + CoproporphyrinogenIII | cytosol | 4.1.1.37 | - | -
S-Adenosyl-L-methionine:uroporphyrin-III C-methyltransferase | 2 S-Adenosyl-L-methionine + UroporphyrinogenIII → 2 S-Adenosyl-homocysteine + H+ + Precorrin 2 | cytosol | 2.1.1.107 | - | -
S-Adenosyl-L-methionine:uroporphyrin-III C-methyltransferase | NAD + Precorrin 2 → NADH + 2 H+ + Sirohydrochlorin | cytosol | 1.3.1.76 | - | -
S-Adenosyl-L-methionine:uroporphyrin-III C-methyltransferase | Sirohydrochlorin + Fe2+ → 2 H+ + Siroheme | cytosol | 4.99.1.4 | - | -
Nicotinate-nucleotide:dimethylbenzimidazole phospho-D-ribosyltransferase | Nicotinate ribonucleotide + Dimethylbenzimidazole → H+ + Niacin + alpha-Ribazole 5'-phosphate | cytosol | 2.4.2.21 | - | -
alpha-ribazole 5-phosphate phosphatase | H2O + alpha-Ribazole 5'-phosphate → Phosphate + alpha-Ribazole | cytosol | 3.1.3.73 | - | -